One subsystem of phaeogem Phytophthora infestans, a genome-scale metabolic model of Phytophthora infestans: 3 reactions and 7 genes.

1. RXN0-2141
   a (3Z)-dec-3-enoyl-[acp] + a malonyl-[acp] + H+ → a (5Z)-3-oxododec-5-enoyl-[acp] + a soluble [acyl-carrier protein] + CO2  (cytosol)
   Genes: PITG_00300T0

2. RXN0-2142
   a (5Z)-3-oxododec-5-enoyl-[acp] + NADPH + H+ → NADP+ + a (3R,5Z)-3-hydroxydodec-5-enoyl-[acp]  (cytosol)
   Genes: (PITG_02428T0) or (PITG_12153T0) or (PITG_05939T0)

3. RXN0-2145
   a (2E,5Z)-dodeca-3,5-dienoyl-[acp] + NADH + H+ → NAD+ + a (5Z)-dodec-5-enoyl-[acp]  (cytosol)
   Genes: (PITG_01970T0) or (PITG_04333T0) or (PITG_15045T0)

Subsystem: (5Z)-dodecenoate biosynthesis I